pyruvate fermentation to butanoate in an organism or community that the file does not name
Subsystem of filtered-Reactions.tbl (DriesClose/Validation-PaRMMoSaHN), a genome-scale metabolic model of an organism or community that the file does not name. It holds 27 reactions and 14 genes.

reaction | equation | compartment | EC | gene rule | PMID
ATP:butanoate 1-phosphotransferase | ATP + Butyrate ⇌ ADP + Butanoylphosphate | cytosol | 2.7.2.14, 2.7.2.7 | EGBHEG_08110 or EGBHEG_11280 or EGBHEG_24000 | -
butanoyl-CoA:phosphate butanoyltransferase | Phosphate + Butyryl-CoA ⇌ CoA + Butanoylphosphate | cytosol | 2.3.1.19 | EGBHEG_24005 | -
(S)-3-Hydroxybutanoyl-CoA:NAD+ oxidoreductase | NAD + (S)-3-Hydroxybutyryl-CoA ⇌ H+ + NADH + Acetoacetyl-CoA | cytosol | 1.1.1.35 | EGBHEG_23535 | -
Acetyl-CoA:acetyl-CoA C-acetyltransferase | 2 Acetyl-CoA ⇌ CoA + Acetoacetyl-CoA | cytosol | 2.3.1.16, 2.3.1.9 | EGBHEG_13825 or EGBHEG_24725 | -
(S)-3-Hydroxyhexadecanoyl-CoA:NAD+ oxidoreductase | NAD + (S)-3-Hydroxyhexadecanoyl-CoA ⇌ H+ + NADH + 3-Oxopalmitoyl-CoA | cytosol | 1.1.1.35 | EGBHEG_23535 | -
(S)-3-Hydroxydodecanoyl-CoA:NAD+ oxidoreductase | NAD + (S)-3-Hydroxydodecanoyl-CoA ⇌ H+ + NADH + 3-Oxododecanoyl-CoA | cytosol | 1.1.1.35 | EGBHEG_23535 | -
(S)-Hydroxydecanoyl-CoA:NAD+ oxidoreductase | NAD + (S)-Hydroxydecanoyl-CoA ⇌ H+ + NADH + 3-Oxodecanoyl-CoA | cytosol | 1.1.1.35 | EGBHEG_23535 | -
(S)-Hydroxyoctanoyl-CoA:NAD+ oxidoreductase | NAD + (S)-Hydroxyoctanoyl-CoA ⇌ H+ + NADH + 3-Oxooctanoyl-CoA | cytosol | 1.1.1.35 | EGBHEG_23535 | -
(S)-Hydroxyhexanoyl-CoA:NAD+ oxidoreductase | NAD + (S)-Hydroxyhexanoyl-CoA ⇌ H+ + NADH + 3-Oxohexanoyl-CoA | cytosol | 1.1.1.35 | EGBHEG_23535 | -
butanoyl-CoA:acetyl-CoA C-butanoyltransferase | Acetyl-CoA + Butyryl-CoA ⇌ CoA + 3-Oxohexanoyl-CoA | cytosol | 2.3.1.9, 2.3.1.16 | EGBHEG_13825 or EGBHEG_24725 | -
3alpha,7alpha,24-trihydroxy-5beta-cholestanoyl-CoA:NAD+ oxidoreductase | NAD + 3alpha,7alpha,24-Trihydroxy-5beta-cholestanoyl-CoA ⇌ H+ + NADH + 3alpha,7alpha-Dihydroxy-5beta-24-oxocholestanoyl-CoA | cytosol | 1.1.1.35 | EGBHEG_23535 | -
3alpha,7alpha,12alpha,24-tetrahydroxy-5beta-cholestanoyl-CoA:NAD+ oxidoreductase | NAD + 3alpha,7alpha,12alpha,24-Tetrahydroxy-5beta-cholestanoyl-CoA ⇌ H+ + NADH + 3alpha,7alpha,12alpha-Trihydroxy-5beta-24-oxocholestanoyl-CoA | cytosol | 1.1.1.35 | EGBHEG_23535 | -
3alpha,7alpha,12alpha,24-tetrahydroxy-5beta-cholestanoyl-CoA:NAD+ oxidoreductase | NAD + (24R,25R)-3alpha,7alpha,12alpha,24-Tetrahydroxy-5beta-cholestan-26- oyl-CoA ⇌ H+ + NADH + 3alpha,7alpha,12alpha-Trihydroxy-5beta-24-oxocholestanoyl-CoA | cytosol | 1.1.1.35 | EGBHEG_23535 | -
(3S)-3-Hydroxyacyl-CoA:NAD+ oxidoreductase | NAD + (Hydroxymethylphenyl)succinyl-CoA ⇌ H+ + NADH + Benzoylsuccinyl-CoA | cytosol | 1.1.1.35 | EGBHEG_23535 | -
(S)-3-hydroxyacyl-CoA:NAD+ oxidoreductase | H+ + NADH + 3-Oxoadipyl-CoA → NAD + (3S)-3-Hydroxyadipyl-CoA | cytosol | 1.1.1.35 | EGBHEG_23535 | -
(3S)-3-Hydroxyacyl-CoA:NAD+ oxidoreductase | NAD + (S)-3-Hydroxyacyl-CoA ⇌ H+ + NADH + 3-Oxoacyl-CoA | cytosol | 1.1.1.35 | EGBHEG_23535 | -
(S)-3-Hydroxytetradecanoyl-CoA:NAD+ oxidoreductase | H+ + NADH + 3-Oxotetradecanoyl-CoA → NAD + (S)-3-Hydroxytetradecanoyl-CoA | cytosol | 1.1.1.35 | EGBHEG_23535 | -
rxn07680 | NAD + 3-Hydroxy-OPC8-CoA ⇌ H+ + NADH + 3-Oxo-OPC8-CoA | cytosol | 1.1.1.35 | EGBHEG_23535 | -
rxn07684 | NAD + 3-Hydroxy-OPC6-CoA ⇌ H+ + NADH + 3-Oxo-OPC6-CoA | cytosol | 1.1.1.35 | EGBHEG_23535 | -
rxn07688 | NAD + 3-Hydroxy-OPC4-CoA ⇌ H+ + NADH + 3-Oxo-OPC4-CoA | cytosol | 1.1.1.35 | EGBHEG_23535 | -
3-hydroxy-5-methylhex-4-enoyl-CoA:NAD+ oxidoreductase | NAD + 3-Hydroxy-5-methylhex-4-enoyl-CoA ⇌ H+ + NADH + 5-Methyl-3-oxo-4-hexenoyl-CoA | cytosol | 1.1.1.35 | EGBHEG_23535 | -
3-hydroxyacyl-CoA dehydrogenase (3-oxooctadecanoyl-CoA) | NAD + (S)-3-Hydroxyoctadecanoyl-CoA → H+ + NADH + 3-Oxostearoyl-CoA | cytosol | 1.1.1.35 | EGBHEG_23535 | -
3-Hydroxy-2-methylpropanoate:NAD+ oxidoreductase | NAD + (2R)-3-hydroxy-2-methylpropanoate ⇌ H+ + NADH + (2S)-2-methyl-3-oxopropanoate | cytosol | 1.1.1.35 | EGBHEG_23535 | -
pyruvate ferredoxin oxidoreductase | H+ + CO2 + Acetyl-CoA + 2 Reducedferredoxin ⇌ Pyruvate + CoA + 2 Oxidizedferredoxin | cytosol | 1.2.7.1, 1.2.7.2 | EGBHEG_00510 or EGBHEG_09725 or EGBHEG_20805 | -
PDH2 | 2 H+ + Pyruvate + CoA + FMN → CO2 + Acetyl-CoA + FMNH2 | cytosol | 1.2.7.1, 1.2.7.2 | EGBHEG_00510 or EGBHEG_09725 or EGBHEG_20805 | -
2-oxobutanoate:ferredoxin 2-oxidoreductase (CoA-propionylating) | CoA + 2-Oxobutyrate + 2 Oxidizedferredoxin → H+ + CO2 + Propionyl-CoA + 2 Reducedferredoxin | cytosol | 1.2.7.1, 1.2.7.2 | EGBHEG_00510 or EGBHEG_09725 or EGBHEG_20805 | -
Butyryl-CoA dehydrogenase (Etf complex) | 2 NADH + Crotonyl-CoA + 2 Oxidizedferredoxin → 2 NAD + Butyryl-CoA + 2 Reducedferredoxin | cytosol | 1.3.1.109 | EGBHEG_05740 or EGBHEG_14255 or EGBHEG_23540 or EGBHEG_23605 | -